A KEGG organism pathway
Organism: Halomonas sp. KO116 (Prokaryotes > Bacteria > other Gammaproteobacteria > Halomonas)
Derived from the reference map by orthology, which does not show that the pathway is active here.

## Reaction sequence 1
1) L-Glutamate => L-Glutamyl-tRNA(Glu). tRNA(Glu) + L-Glutamate + ATP <=> L-Glutamyl-tRNA(Glu) + Diphosphate + AMP (R05578, EC 6.1.1.17). Catalysed by glutamyl-tRNA synthetase: KO116_03172.
2) L-Glutamyl-tRNA(Glu) => (S)-4-Amino-5-oxopentanoate. L-Glutamyl-tRNA(Glu) + NADPH + H+ <=> (S)-4-Amino-5-oxopentanoate + tRNA(Glu) + NADP+ (R04109, EC 1.2.1.70). Catalysed by glutamyl-tRNA reductase: KO116_01460.
3) (S)-4-Amino-5-oxopentanoate => 5-Aminolevulinate. 5-Aminolevulinate <=> (S)-4-Amino-5-oxopentanoate (R02272, EC 5.4.3.8). Catalysed by glutamate-1-semialdehyde 2,1-aminomutase: KO116_00011.
4) 5-Aminolevulinate => Porphobilinogen. 2 5-Aminolevulinate <=> Porphobilinogen + 2 H2O (R00036, EC 4.2.1.24). Catalysed by porphobilinogen synthase: KO116_01043.
5) Porphobilinogen => Hydroxymethylbilane. 4 Porphobilinogen + H2O <=> Hydroxymethylbilane + 4 Ammonia (R00084, EC 2.5.1.61). Catalysed by hydroxymethylbilane synthase: KO116_00256.
6) Hydroxymethylbilane => Uroporphyrinogen III. Hydroxymethylbilane <=> Uroporphyrinogen III + H2O (R03165, EC 4.2.1.75). Catalysed by uroporphyrinogen-III synthase: KO116_00255.
7) Uroporphyrinogen III => Coproporphyrinogen III. Uroporphyrinogen III <=> Coproporphyrinogen III + 4 CO2 (R03197, EC 4.1.1.37). Catalysed by uroporphyrinogen decarboxylase: KO116_00331.
8) Coproporphyrinogen III => Protoporphyrinogen IX. Coproporphyrinogen III + Oxygen <=> Protoporphyrinogen IX + 2 CO2 + 2 H2O (R03220, EC 1.3.3.3). Catalysed by coproporphyrinogen III oxidase: KO116_03697. Alternatively: Coproporphyrinogen III + 2 S-Adenosyl-L-methionine <=> Protoporphyrinogen IX + 2 CO2 + 2 L-Methionine + 2 5'-Deoxyadenosine (R06895, EC 1.3.98.3). Catalysed by oxygen-independent coproporphyrinogen III oxidase: KO116_01099.
9) Protoporphyrinogen IX => Protoporphyrin. Protoporphyrinogen IX + 3 Acceptor <=> Protoporphyrin + 3 Reduced acceptor (R12605, EC 1.3.99.-). Catalysed by protoporphyrinogen IX oxidase: KO116_00013.
10) Protoporphyrin => Heme. Protoporphyrin + Fe2+ <=> Heme + 2 H+ (R00310, EC 4.98.1.1). Catalysed by protoporphyrin/coproporphyrin ferrochelatase: KO116_01650.

## Reaction sequence 2
1) Cob(II)yrinate a,c diamide => Adenosyl cobyrinate a,c diamide. 2 ATP + 2 Cob(II)yrinate a,c diamide + [Reduced NADPH---hemoprotein reductase] <=> 2 Triphosphate + 2 Adenosyl cobyrinate a,c diamide + [Oxidized NADPH---hemoprotein reductase] (R12184, EC 2.5.1.17). Catalysed by cob(I)alamin adenosyltransferase: KO116_01859, KO116_02726.
2) Adenosyl cobyrinate a,c diamide => Adenosyl cobyrinate hexaamide. Adenosyl cobyrinate a,c diamide + 4 L-Glutamine + 4 ATP + 4 H2O <=> Adenosyl cobyrinate hexaamide + 4 L-Glutamate + 4 Orthophosphate + 4 ADP (R05225, EC 6.3.5.10). Catalysed by adenosylcobyric acid synthase: KO116_01882.
3) Adenosyl cobyrinate hexaamide => Adenosyl cobinamide. ATP + Adenosyl cobyrinate hexaamide + (R)-1-Aminopropan-2-ol <=> ADP + Orthophosphate + Adenosyl cobinamide (R07302, EC 6.3.1.10). Catalysed by adenosylcobinamide-phosphate synthase: KO116_01846.
4) Adenosyl cobinamide => Adenosyl cobinamide phosphate. Adenosyl cobinamide + ATP <=> Adenosyl cobinamide phosphate + ADP (R05221, EC 2.7.1.156). Catalysed by adenosylcobinamide kinase / adenosylcobinamide-phosphate guanylyltransferase: KO116_01848, KO116_01851. Alternatively: Adenosyl cobinamide + GTP <=> Adenosyl cobinamide phosphate + GDP (R06558, EC 2.7.1.156). Catalysed by adenosylcobinamide kinase / adenosylcobinamide-phosphate guanylyltransferase: KO116_01848, KO116_01851.
* Alternative to steps 3-4: Adenosyl cobyrinate hexaamide => Adenosyl cobinamide phosphate. Adenosyl cobyrinate hexaamide + D-1-Aminopropan-2-ol O-phosphate + ATP <=> Adenosyl cobinamide phosphate + ADP + Orthophosphate (R06529, EC 6.3.1.10). Catalysed by adenosylcobinamide-phosphate synthase: KO116_01846.
5) Adenosyl cobinamide phosphate => Adenosine-GDP-cobinamide. Adenosyl cobinamide phosphate + GTP <=> Adenosine-GDP-cobinamide + Diphosphate (R05222, EC 2.7.7.62). Catalysed by adenosylcobinamide kinase / adenosylcobinamide-phosphate guanylyltransferase: KO116_01848, KO116_01851.
6) New starting compound: Dimethylbenzimidazole => N1-(5-Phospho-alpha-D-ribosyl)-5,6-dimethylbenzimidazole. Nicotinate D-ribonucleotide + Dimethylbenzimidazole <=> Nicotinate + N1-(5-Phospho-alpha-D-ribosyl)-5,6-dimethylbenzimidazole + H+ (R04148, EC 2.4.2.21). Catalysed by nicotinate-nucleotide--dimethylbenzimidazole phosphoribosyltransferase: KO116_01844.
7) N1-(5-Phospho-alpha-D-ribosyl)-5,6-dimethylbenzimidazole => alpha-Ribazole. N1-(5-Phospho-alpha-D-ribosyl)-5,6-dimethylbenzimidazole + H2O <=> alpha-Ribazole + Orthophosphate (R04594, EC 3.1.3.73). Catalysed by alpha-ribazole phosphatase: KO116_01850, KO116_04065.
8) Adenosine-GDP-cobinamide + alpha-Ribazole => Cobamide coenzyme. Cobamide coenzyme + GMP <=> Adenosine-GDP-cobinamide + alpha-Ribazole (R05223, EC 2.7.8.26). Catalysed by adenosylcobinamide-GDP ribazoletransferase: KO116_01849.

## Further reactions
* Uroporphyrinogen III => Precorrin 2. 2 S-Adenosyl-L-methionine + Uroporphyrinogen III <=> 2 S-Adenosyl-L-homocysteine + Precorrin 2 (R03194, EC 2.1.1.107). Catalysed by uroporphyrin-III C-methyltransferase: KO116_02000, KO116_03354; uroporphyrin-III C-methyltransferase: KO116_00253.
* Cobyrinate => Cob(II)yrinate a,c diamide. Cobyrinate + 2 L-Glutamine + 2 ATP + 2 H2O <=> Cob(II)yrinate a,c diamide + 2 L-Glutamate + 2 ADP + 2 Orthophosphate (R05815, EC 6.3.5.11). Catalysed by cobyrinic acid a,c-diamide synthase: KO116_01857.
* Hydrogenobyrinate => Hydrogenobyrinate a,c diamide. Hydrogenobyrinate + 2 L-Glutamine + 2 ATP + 2 H2O <=> Hydrogenobyrinate a,c diamide + 2 Orthophosphate + 2 L-Glutamate + 2 ADP (R05224, EC 6.3.5.9). Catalysed by cobyrinic acid a,c-diamide synthase: KO116_01857.
* Hydrogenobyrinate a,c diamide => Cob(II)yrinate a,c diamide. Hydrogenobyrinate a,c diamide + Cobalt ion + ATP + H2O <=> Cob(II)yrinate a,c diamide + Orthophosphate + ADP + H+ (R05227, EC 6.6.1.2). Catalysed by cobaltochelatase CobS: KO116_P200025.
* Coproporphyrin III => Fe-coproporphyrin III. Fe-coproporphyrin III + 2 H+ <=> Coproporphyrin III + Fe2+ (R11329, EC 4.99.1.9). Catalysed by protoporphyrin/coproporphyrin ferrochelatase: KO116_01650.
* Cob(I)yrinate a,c diamide => Adenosyl cobyrinate a,c diamide. Cob(I)yrinate a,c diamide + ATP <=> Adenosyl cobyrinate a,c diamide + Triphosphate (R05220, EC 2.5.1.17). Catalysed by cob(I)alamin adenosyltransferase: KO116_01859, KO116_02726.
* Uroporphyrinogen I => Coproporphyrinogen I. Uroporphyrinogen I <=> Coproporphyrinogen I + 4 CO2 (R04972, EC 4.1.1.37). Catalysed by uroporphyrinogen decarboxylase: KO116_00331.
* Fe2+ => Fe3+. Oxygen + 4 Fe2+ + 4 H+ <=> 4 Fe3+ + 2 H2O (R00078, EC 1.16.3.1). Catalysed by bacterioferritin: KO116_03743.
* Heme => Heme O. Heme + H2O + trans,trans-Farnesyl diphosphate <=> Heme O + Diphosphate (R07411, EC 2.5.1.141). Catalysed by heme o synthase: KO116_02078, KO116_03299.
* Heme O => Heme A. Heme O + H2O + 2 Acceptor <=> Heme A + 2 Reduced acceptor (R07412, EC 1.17.99.9). Catalysed by heme a synthase: KO116_02077.
* Adenosyl cobinamide => Adenosyl cobyrinate hexaamide. Adenosyl cobyrinate hexaamide + (R)-1-Aminopropan-2-ol <=> Adenosyl cobinamide + H2O (R05226, EC 3.5.1.90). Catalysed by adenosylcobinamide hydrolase: KO116_01845.
* Cob(I)alamin => Cobamide coenzyme. ATP + Cob(I)alamin <=> Triphosphate + Cobamide coenzyme (R01492, EC 2.5.1.17). Catalysed by cob(I)alamin adenosyltransferase: KO116_01859, KO116_02726.
* L-Threonine O-3-phosphate => D-1-Aminopropan-2-ol O-phosphate. L-Threonine O-3-phosphate <=> D-1-Aminopropan-2-ol O-phosphate + CO2 (R06530, EC 4.1.1.81). Catalysed by threonine-phosphate decarboxylase: KO116_01847.
* Cobinamide => Adenosyl cobinamide. ATP + Cobinamide <=> Triphosphate + Adenosyl cobinamide (R07268, EC 2.5.1.17). Catalysed by cob(I)alamin adenosyltransferase: KO116_01859, KO116_02726.

This pathway is Porphyrin metabolism - Halomonas sp. KO116.
KEGG pathway hak00860
Class: Metabolism > Metabolism of cofactors and vitamins

Porphyrins are a group of chemical compounds with the backbone ring structure consisting of four linked pyrrole units. Metal complexes of porphyrins, as well as those of corrinoids with the one-carbon shorter ring structure, play important biological roles. They include iron-containing heme, magnesium-containing chlorophyll, nickel-containing coenzyme F430 and cobalt-containing cobamide (such as vitamin B12 coenzyme) as shown in this map.

## Modules complete in this genome
* Heme biosynthesis, plants and bacteria, glutamate => heme (M00121)
* Cobalamin biosynthesis, cobyrinate a,c-diamide => cobalamin (M00122)
